Aflatoxin biosynthesis in Nocardioides sp. (strain BAA-499 / JS614)
Subsystem of Path2Models BMID000000141618, a genome-scale metabolic model of Nocardioides sp. (strain BAA-499 / JS614). It holds 1 reaction and 2 genes.
The model assigns no subsystems; reactions are grouped by the KEGG pathway of their KEGG reaction, so a group may be only a fragment of its pathway. Arrows are two-way because the pipeline did not curate directions.

1. Acetyl-CoA:carbon-dioxide ligase (ADP-forming) (MNXR358_i), EC 6.4.1.2
   H(+) + malonyl-CoA(5-) + ADP + phosphate <-> acetyl-CoA(4-) + ATP + bicarbonate  (intracellular)
   Genes: Noca_4502 or Noca_3510
   KEGG R00742